Caprolactam degradation in Geobacter uraniireducens (strain Rf4)
Subsystem of Path2Models BMID000000140962, a genome-scale metabolic model of Geobacter uraniireducens (strain Rf4). It holds 1 reaction and 2 genes.
The model assigns no subsystems; reactions are grouped by the KEGG pathway of their KEGG reaction, so a group may be only a fragment of its pathway. Arrows are two-way because the pipeline did not curate directions.

1. (S)-3-hydroxyacyl-CoA:NAD+ oxidoreductase, EC 1.1.1.157, 1.1.1.35
   H(+) + NADH(2-) + 3-oxoadipyl-CoA(5-) <-> 3-hydroxyadipyl-CoA + NAD(+)  (intracellular)
   Genes: Gura_3042 or MetaCyc_GI6A_3085_MONOMER
   KEGG R06941